One subsystem of output_pathwaytools_sf301 (PaulineGHG/aucomana), a genome-scale metabolic model of an organism or community that the file does not name: 4 reactions and 3 genes.

1. pyridoxal/pyridoxine/pyridoxamine kinase
   ATP + pyridoxine => H+ + ADP + pyridoxine 5'-phosphate  (cytosol)
   Genes: (SF1661) or (SF2473)

2. pyridoxinephosphate oxidase
   dioxygen + pyridoxine 5'-phosphate => hydrogen peroxide + pyridoxal 5'-phosphate  (cytosol)
   Genes: SF1663

3. pyridoxal/pyridoxine/pyridoxamine kinase
   ATP + pyridoxamine => H+ + ADP + pyridoxamine 5'-phosphate  (cytosol)
   Genes: (SF1661) or (SF2473)

4. pyridoxal/pyridoxine/pyridoxamine kinase
   pyridoxal + ATP => pyridoxal 5'-phosphate + H+ + ADP  (cytosol)
   Genes: (SF1661) or (SF2473)

Genes: SF1661, SF2473, SF1663

Subsystem: pyridoxal 5'-phosphate salvage II (plants)